Valine, leucine and isoleucine biosynthesis in Loigolactobacillus backii
Subsystem of Lactobacillus backii strain TMW 1.1991 (Tjmoutinho/Lactobacillus), a genome-scale metabolic model of Loigolactobacillus backii. It holds 7 reactions and 5 genes.
The model file names no subsystems; reactions are grouped by the subsystem or pathway that their identifiers have in BiGG, VMH, KEGG or MetaCyc, so a group may be only a fragment of its pathway.

reaction | equation | compartment | EC | gene rule | PMID
acetyl-CoA:3-methyl-2-oxobutanoate C-acetyltransferase (thioester-hydrolysing, carboxymethyl-forming) | H2O + Acetyl-CoA + 3-Methyl-2-oxobutanoate => CoA + H+ + 2-Isopropylmalate | cytosol | 2.3.3.13, 4.1.3.12 | 375175_._21_._peg_._1839 | -
2-Isopropylmalate hydro-lyase | 2-Isopropylmalate <=> H2O + 2-Isopropylmaleate | cytosol | 4.2.1.33 | 375175_._21_._peg_._1836 or 375175_._21_._peg_._1837 or (375175_._21_._peg_._1836 and 375175_._21_._peg_._1837) | -
3-Isopropylmalate hydro-lyase | 3-Isopropylmalate <=> H2O + 2-Isopropylmaleate | cytosol | 4.2.1.33 | 375175_._21_._peg_._1836 or 375175_._21_._peg_._1837 or (375175_._21_._peg_._1836 and 375175_._21_._peg_._1837) | -
3-Isopropylmalate:NAD+ oxidoreductase | NAD + 3-Isopropylmalate <=> NADH + H+ + 2-isopropyl-3-oxosuccinate | cytosol | 1.1.1.85 | 375175_._21_._peg_._1838 or 375175_._21_._peg_._1838 | -
2-Oxo-4-methyl-3-carboxypentanoate decarboxylation | H+ + 2-isopropyl-3-oxosuccinate => CO2 + 4MOP | cytosol | - | 375175_._21_._peg_._1838 | -
(R)-2,3-Dihydroxy-3-methylpentanoate hydro-lyase | 2,3-Dihydroxy-3-methylvalerate => H2O + 3MOP | cytosol | 4.2.1.9 | 375175_._21_._peg_._2342 | -
(2R,3S)-3-methylmalate:NAD+ oxidoreductase | NADH + CO2 + 2-Oxobutyrate <=> NAD + D-erythro-3-Methylmalate | cytosol | 1.1.1.85 | 375175_._21_._peg_._1838 | -